Nucleotide Metabolism in an organism or community that the file does not name
Subsystem of NL_bin_26_pep (JianfengLiu1/Biohydrogen_GEMs_iMeta), a genome-scale metabolic model of an organism or community that the file does not name. It holds 13 reactions and 6 genes.
The model file names no subsystems; reactions are grouped by the subsystem or pathway that their identifiers have in BiGG, VMH, KEGG or MetaCyc, so a group may be only a fragment of its pathway.

reaction | equation | compartment | EC | gene rule | PMID
Adenylate kinase (Inorganic triphosphate) | AMP + Inorganic triphosphate <-> ADP + Diphosphate | cytosol | 2.7.4.3 | NL_bin_26_GM001058 | -
Carbamate kinase | ATP + CO2 + Ammonium -> ADP + Carbamoyl phosphate + 2 H+ | cytosol | - | NL_bin_26_GM001643 | -
CMP deaminase | CMP + H2O + H+ -> Ammonium + UMP | cytosol | 3.5.4.12 | NL_bin_26_GM000421 | -
CTP synthase  NH3 | ATP + Ammonium + UTP -> ADP + CTP + 2 H+ + Phosphate | cytosol | 6.3.4.2 | NL_bin_26_GM001441 | -
Cytidylate kinase (dCMP,dGTP) | Cytidine + DGTP <-> CMP + DGDP + H+ | cytosol | - | - | -
Deoxyadenosine kinase | ATP + Deoxyadenosine -> ADP + DAMP + H+ | cytosol | - | NL_bin_26_GM000616 | -
ATP deoxyguanosine 5'-phosphotransferase | ATP + Deoxyguanosine -> ADP + DGMP + H+ | cytosol | - | NL_bin_26_GM000616 | -
Pyrimidine-nucleoside phosphorylase (uracil) | Phosphate + Uridine -> Alpha-D-Ribose 1-phosphate + Uracil | cytosol | - | - | -
Thymidine kinase (ATP:thymidine) | ATP + Thymidine -> ADP + DTMP + H+ | cytosol | - | NL_bin_26_GM000963 | -
Dihydoorotic acid dehydrogenase NAD | (S)-Dihydroorotate + NAD+ -> H+ + NADH + Orotate | cytosol | - | - | -
NAD kinase dTTP | DTTP + NAD+ <-> DTDP + H+ + NADP+ | cytosol | - | - | -
Deoxyuridine kinase (ATP:Deoxyuridine) | ATP + Deoxyuridine -> ADP + DUMP + H+ | cytosol | - | NL_bin_26_GM000963 | -
5'-nucleotidase (dUMP) | DUMP + H2O -> Deoxyuridine + Phosphate | cytosol | - | NL_bin_26_GM000963 | -

Genes: NL_bin_26_GM001058, NL_bin_26_GM001643, NL_bin_26_GM000421, NL_bin_26_GM001441, NL_bin_26_GM000616, NL_bin_26_GM000963